Model Exported from COBRA Toolbox (emilpaulitz/PCM): MetaCyc:Inorganic Nitrogen Assimilation
Organism: Arabidopsis thaliana
3 reactions and 23 genes.

reaction | equation | compartment | EC | gene rule | PMID
L-glutamate:ferredoxin oxidoreductase (transaminating) | alpha-Ketoglutarate, 2-Oxoglutarate + Glutamine + 2 H+, proton + 2 Reduced ferredoxin → 2 Glutamate + 2 Oxidized ferredoxin | chloroplast | 1.4.7.1 | LOC119984320 or LOC119992974 or LOC120003889 or lcl_NC_052234.1_prot_XP_038695759.1_1014 or lcl_NC_052234.1_prot_XP_038695768.1_1015 or lcl_NC_052234.1_prot_XP_038695775.1_1016 or lcl_NC_052236.1_prot_XP_038701775.1_1066 or lcl_NC_052236.1_prot_XP_038701776.1_1067 or lcl_NC_052239.1_prot_XP_038708960.1_62 or lcl_NC_052239.1_prot_XP_038708961.1_63 or lcl_NC_052239.1_prot_XP_038708962.1_64 or lcl_NC_052249.1_prot_XP_038684116.1_1848 or lcl_NC_052249.1_prot_XP_038684117.1_1849 or lcl_NC_052249.1_prot_XP_038684118.1_1850 | -
Gln synthetase | Adenosine 5-triphosphate + Ammonia + Glutamate → Adenosine 5-diphosphate + Orthophosphate + Glutamine + H+, proton | chloroplast | 6.3.1.2 | LOC120012169 or LOC120014708 or lcl_NC_052234.1_prot_XP_038697118.1_309 or lcl_NC_052234.1_prot_XP_038697930.1_523 or lcl_NC_052236.1_prot_XP_038701364.1_308 or lcl_NC_052244.1_prot_XP_038719395.1_2499 or lcl_NC_052244.1_prot_XP_038719396.1_2500 or lcl_NC_052245.1_prot_XP_038722669.1_1589 or lcl_NC_052247.1_prot_XP_038678917.1_876 | -
L-glutamate:NAD+ oxidoreductase (transaminating) | NADH + alpha-Ketoglutarate, 2-Oxoglutarate + Glutamine + H+, proton → NAD+ + 2 Glutamate | chloroplast | 1.4.1.14 | lcl_NC_052239.1_prot_XP_038708960.1_62 or lcl_NC_052239.1_prot_XP_038708961.1_63 or lcl_NC_052239.1_prot_XP_038708962.1_64 or lcl_NC_052249.1_prot_XP_038684116.1_1848 or lcl_NC_052249.1_prot_XP_038684117.1_1849 or lcl_NC_052249.1_prot_XP_038684118.1_1850 | -